Pathway: Biosynthesis of cofactors - Citrobacter freundii CFNIH1 (part 2 of 2)
KEGG pathway cfd01240
Organism: Citrobacter freundii CFNIH1 (Prokaryotes > Bacteria > Enterobacteria > Citrobacter)
The steps and any description are KEGG's general ones. This genome's genes are matched to them by orthology.

## Pyridoxal phosphate biosynthesis, erythrose-4P => pyridoxal-P (module M00124, complete in this genome)
3) 2-Oxo-3-hydroxy-4-phosphobutanoate <=> O-Phospho-4-hydroxy-L-threonine. O-Phospho-4-hydroxy-L-threonine + 2-Oxoglutarate <=> 2-Oxo-3-hydroxy-4-phosphobutanoate + L-Glutamate (R05085, EC 2.6.1.52). Catalysed by phosphoserine aminotransferase: CFNIH1_14565.
4) O-Phospho-4-hydroxy-L-threonine => 2-Amino-3-oxo-4-phosphonooxybutyrate. O-Phospho-4-hydroxy-L-threonine + NAD+ <=> 2-Amino-3-oxo-4-phosphonooxybutyrate + NADH + H+ (R05681, EC 1.1.1.262). Catalysed by 4-hydroxythreonine-4-phosphate dehydrogenase: pdxA (CFNIH1_09975).
5) 2-Amino-3-oxo-4-phosphonooxybutyrate => 3-Amino-2-oxopropyl phosphate. 2-Amino-3-oxo-4-phosphonooxybutyrate <=> 3-Amino-2-oxopropyl phosphate + CO2 (R07406, EC 1.1.1.262). Catalysed by 4-hydroxythreonine-4-phosphate dehydrogenase: pdxA.
6) 3-Amino-2-oxopropyl phosphate => Pyridoxine phosphate. 3-Amino-2-oxopropyl phosphate + 1-Deoxy-D-xylulose 5-phosphate <=> Pyridoxine phosphate + Orthophosphate + 2 H2O (R05838, EC 2.6.99.2). Catalysed by pyridoxine 5-phosphate synthase: CFNIH1_24225.
7) Pyridoxine phosphate => Pyridoxal phosphate. Pyridoxine phosphate + Oxygen <=> Hydrogen peroxide + Pyridoxal phosphate (R00278, EC 1.4.3.5). Catalysed by pyridoxamine 5'-phosphate oxidase: CFNIH1_17255.

## De novo pyrimidine biosynthesis, glutamine (+ PRPP) => UMP (module M00051, complete in this genome)
1) L-Glutamine => Carbamoyl phosphate. 2 ATP + L-Glutamine + HCO3- + H2O <=> 2 ADP + Orthophosphate + L-Glutamate + Carbamoyl phosphate (R00575, EC 6.3.5.5). Catalysed by carbamoyl-phosphate synthase large subunit: carB (CFNIH1_09875), CFNIH1_10935; carbamoyl-phosphate synthase small subunit: CFNIH1_09870.
2) Carbamoyl phosphate => N-Carbamoyl-L-aspartate. Carbamoyl phosphate + L-Aspartate <=> Orthophosphate + N-Carbamoyl-L-aspartate (R01397, EC 2.1.3.2). Catalysed by aspartate carbamoyltransferase catalytic subunit: CFNIH1_09000; aspartate carbamoyltransferase regulatory subunit: CFNIH1_08995.
3) N-Carbamoyl-L-aspartate => (S)-Dihydroorotate. (S)-Dihydroorotate + H2O <=> N-Carbamoyl-L-aspartate (R01993, EC 3.5.2.3). Catalysed by dihydroorotase: CFNIH1_08835, CFNIH1_15315.
4) (S)-Dihydroorotate => Orotate. (S)-Dihydroorotate + Quinone <=> Orotate + Hydroquinone (R01868, EC 1.3.5.2). Catalysed by dihydroorotate dehydrogenase: CFNIH1_14760.
5) Orotate + 5-Phospho-alpha-D-ribose 1-diphosphate => Orotidine 5'-phosphate. Orotidine 5'-phosphate + Diphosphate <=> Orotate + 5-Phospho-alpha-D-ribose 1-diphosphate (R01870, EC 2.4.2.10). Catalysed by orotate phosphoribosyltransferase: pyrE (CFNIH1_05815).
6) Orotidine 5'-phosphate => UMP. Orotidine 5'-phosphate <=> UMP + CO2 (R00965, EC 4.1.1.23). Catalysed by orotidine-5'-phosphate decarboxylase: CFNIH1_18830.

## Pyrimidine ribonucleotide biosynthesis, UMP => UDP/UTP,CDP/CTP (module M00052, complete in this genome)
1) UMP <=> UDP. ATP + UMP <=> ADP + UDP (R00158, EC 2.7.4.22). Catalysed by uridylate kinase: CFNIH1_10535.
2) UDP <=> UTP. ATP + UDP <=> ADP + UTP (R00156, EC 2.7.4.6). Catalysed by nucleoside-diphosphate kinase: CFNIH1_23965.
3) UTP => CTP. ATP + UTP + Ammonia <=> ADP + Orthophosphate + CTP (R00571, EC 6.3.4.2). Catalysed by CTP synthase: pyrG (CFNIH1_00840). Alternatively: ATP + UTP + L-Glutamine + H2O <=> ADP + Orthophosphate + CTP + L-Glutamate (R00573, EC 6.3.4.2). Catalysed by CTP synthase: pyrG.
4) CTP <=> CDP. ATP + CDP <=> ADP + CTP (R00570, EC 2.7.4.6). Catalysed by nucleoside-diphosphate kinase: CFNIH1_23965.

## NAD biosynthesis, aspartate => quinolinate => NAD (module M00115, complete in this genome)
1) L-Aspartate => Iminoaspartate. L-Aspartate + Oxygen <=> Iminoaspartate + Hydrogen peroxide (R00481, EC 1.4.3.16). Catalysed by L-aspartate oxidase: CFNIH1_24275.
2) Iminoaspartate => Quinolinate. Quinolinate + 2 H2O + Orthophosphate <=> Iminoaspartate + Glycerone phosphate (R04292, EC 2.5.1.72). Catalysed by quinolinate synthase: CFNIH1_13870.
3) Quinolinate => Nicotinate D-ribonucleotide. Nicotinate D-ribonucleotide + Diphosphate + CO2 <=> Quinolinate + 5-Phospho-alpha-D-ribose 1-diphosphate (R03348, EC 2.4.2.19). Catalysed by nicotinate-nucleotide pyrophosphorylase (carboxylating): CFNIH1_10240.
4) Nicotinate D-ribonucleotide => Deamino-NAD+. ATP + Nicotinate D-ribonucleotide <=> Diphosphate + Deamino-NAD+ (R03005, EC 2.7.7.18). Catalysed by nicotinate-nucleotide adenylyltransferase: CFNIH1_13360.
5) Deamino-NAD+ => NAD+. ATP + Deamino-NAD+ + Ammonia <=> AMP + Diphosphate + NAD+ (R00189, EC 6.3.1.5). Catalysed by NAD+ synthase: nadE (CFNIH1_16520).

## Pantothenate biosynthesis, valine/L-aspartate => pantothenate (module M00119, complete in this genome)
1) L-Valine <=> 3-Methyl-2-oxobutanoic acid. L-Valine + 2-Oxoglutarate <=> 3-Methyl-2-oxobutanoic acid + L-Glutamate (R01214, EC 2.6.1.42). Catalysed by branched-chain amino acid aminotransferase: CFNIH1_04005.
2) 3-Methyl-2-oxobutanoic acid => 2-Dehydropantoate. 5,10-Methylenetetrahydrofolate + 3-Methyl-2-oxobutanoic acid + H2O <=> Tetrahydrofolate + 2-Dehydropantoate (R01226, EC 2.1.2.11). Catalysed by 3-methyl-2-oxobutanoate hydroxymethyltransferase: panB (CFNIH1_10395).
3) 2-Dehydropantoate => (R)-Pantoate. (R)-Pantoate + NADP+ <=> 2-Dehydropantoate + NADPH + H+ (R02472, EC 1.1.1.169). Catalysed by 2-dehydropantoate 2-reductase: CFNIH1_12240.
4) New starting compound: L-Aspartate => beta-Alanine. L-Aspartate <=> beta-Alanine + CO2 (R00489, EC 4.1.1.11). Catalysed by aspartate 1-decarboxylase: CFNIH1_10385.
5) (R)-Pantoate + beta-Alanine => Pantothenate. ATP + (R)-Pantoate + beta-Alanine <=> AMP + Diphosphate + Pantothenate (R02473, EC 6.3.2.1). Catalysed by pantoate--beta-alanine ligase: panC (CFNIH1_10390).

## Coenzyme A biosynthesis, pantothenate => CoA (module M00120, complete in this genome)
1) Pantothenate => D-4'-Phosphopantothenate. ATP + Pantothenate <=> ADP + D-4'-Phosphopantothenate (R03018, EC 2.7.1.33). Catalysed by type I pantothenate kinase: CFNIH1_07470.
2) D-4'-Phosphopantothenate => (R)-4'-Phosphopantothenoyl-L-cysteine. CTP + D-4'-Phosphopantothenate + L-Cysteine <=> CMP + Diphosphate + (R)-4'-Phosphopantothenoyl-L-cysteine (R04231, EC 6.3.2.5). Catalysed by phosphopantothenoylcysteine decarboxylase / phosphopantothenate---cysteine ligase: CFNIH1_05800.
3) (R)-4'-Phosphopantothenoyl-L-cysteine => Pantetheine 4'-phosphate. (R)-4'-Phosphopantothenoyl-L-cysteine <=> Pantetheine 4'-phosphate + CO2 (R03269, EC 4.1.1.36). Catalysed by phosphopantothenoylcysteine decarboxylase / phosphopantothenate---cysteine ligase: CFNIH1_05800.
4) Pantetheine 4'-phosphate => Dephospho-CoA. ATP + Pantetheine 4'-phosphate <=> Diphosphate + Dephospho-CoA (R03035, EC 2.7.7.3). Catalysed by pantetheine-phosphate adenylyltransferase: coaD (CFNIH1_05775).
5) Dephospho-CoA => CoA. ATP + Dephospho-CoA <=> ADP + CoA (R00130, EC 2.7.1.24). Catalysed by dephospho-CoA kinase: coaE (CFNIH1_10215).

## Biotin biosynthesis, pimeloyl-ACP/CoA => biotin (module M00123, complete in this genome)
1) Pimeloyl-[acyl-carrier protein] => 8-Amino-7-oxononanoate. Pimeloyl-[acyl-carrier protein] + L-Alanine <=> 8-Amino-7-oxononanoate + Acyl-carrier protein + CO2 (R10124, EC 2.3.1.47). Catalysed by 8-amino-7-oxononanoate synthase: CFNIH1_14005.
2) New starting compound: Pimeloyl-CoA => 8-Amino-7-oxononanoate. Pimeloyl-CoA + L-Alanine <=> 8-Amino-7-oxononanoate + CoA + CO2 (R03210, EC 2.3.1.47). Catalysed by 8-amino-7-oxononanoate synthase: CFNIH1_14005.
3) 8-Amino-7-oxononanoate => 7,8-Diaminononanoate. S-Adenosyl-L-methionine + 8-Amino-7-oxononanoate <=> S-Adenosyl-4-methylthio-2-oxobutanoate + 7,8-Diaminononanoate (R03231, EC 2.6.1.62). Catalysed by adenosylmethionine---8-amino-7-oxononanoate aminotransferase: CFNIH1_13995.
4) 7,8-Diaminononanoate => Dethiobiotin. ATP + 7,8-Diaminononanoate + CO2 <=> ADP + Orthophosphate + Dethiobiotin (R03182, EC 6.3.3.3). Catalysed by dethiobiotin synthetase: bioD (CFNIH1_14015), CFNIH1_17540.
5) Dethiobiotin => Biotin. Dethiobiotin + Sulfur donor + 2 S-Adenosyl-L-methionine + 2 e- + 2 H+ <=> Biotin + 2 L-Methionine + 2 5'-Deoxyadenosine (R01078, EC 2.8.1.6). Catalysed by biotin synthase: CFNIH1_14000.

## Molybdenum cofactor biosynthesis, GTP => molybdenum cofactor (module M00880, complete in this genome)
1) GTP => (8S)-3',8-Cyclo-7,8-dihydroguanosine 5'-triphosphate. GTP + S-Adenosyl-L-methionine + Reduced acceptor <=> (8S)-3',8-Cyclo-7,8-dihydroguanosine 5'-triphosphate + 5'-Deoxyadenosine + L-Methionine + Acceptor (R09394, EC 4.1.99.22). Catalysed by GTP 3',8-cyclase: moaA (CFNIH1_14030).
2) (8S)-3',8-Cyclo-7,8-dihydroguanosine 5'-triphosphate => Precursor Z. (8S)-3',8-Cyclo-7,8-dihydroguanosine 5'-triphosphate + H2O <=> Precursor Z + Diphosphate (R11372, EC 4.6.1.17). Catalysed by cyclic pyranopterin monophosphate synthase: moaC (CFNIH1_14040).
3) Precursor Z => Molybdopterin. Precursor Z + 2 Thiocarboxy-[sulfur-carrier protein] <=> Molybdopterin + 2 Sulfur-carrier protein (R09395, EC 2.8.1.12). Catalysed by molybdopterin synthase catalytic subunit: moaE (CFNIH1_14050).
4) Molybdopterin => Adenylated molybdopterin. ATP + Molybdopterin <=> Diphosphate + Adenylated molybdopterin (R09726, EC 2.7.7.75). Catalysed by molybdopterin adenylyltransferase: CFNIH1_14035; molybdopterin adenylyltransferase: mogA (CFNIH1_09765).
5) Adenylated molybdopterin => Molybdoenzyme molybdenum cofactor. Adenylated molybdopterin + Molybdate <=> Molybdoenzyme molybdenum cofactor + AMP + H2O (R09735, EC 2.10.1.1). Catalysed by molybdopterin molybdotransferase: CFNIH1_14265.

## Adenine ribonucleotide biosynthesis, IMP => ADP,ATP (module M00049, complete in this genome)
1) IMP => N6-(1,2-Dicarboxyethyl)-AMP. GTP + IMP + L-Aspartate <=> GDP + Orthophosphate + N6-(1,2-Dicarboxyethyl)-AMP (R01135, EC 6.3.4.4). Catalysed by adenylosuccinate synthase: CFNIH1_08545.
2) N6-(1,2-Dicarboxyethyl)-AMP => AMP. N6-(1,2-Dicarboxyethyl)-AMP <=> Fumarate + AMP (R01083, EC 4.3.2.2). Catalysed by adenylosuccinate lyase: CFNIH1_15790.
3) AMP => ADP. ATP + AMP <=> 2 ADP (R00127, EC 2.7.4.3). Catalysed by adenylate kinase: adk (CFNIH1_12530).
4) ADP => ATP. ATP + NDP <=> ADP + Nucleoside triphosphate (R00331, EC 2.7.4.6). Catalysed by nucleoside-diphosphate kinase: CFNIH1_23965.

## Lipoic acid biosynthesis, plants and bacteria, octanoyl-ACP => dihydrolipoyl-E2/H (module M00881, complete in this genome)
1) Octanoyl-[acp] => [Lipoyl-carrier protein E2]-N6-octanoyl-L-lysine. Octanoyl-[acp] + Lipoyl-carrier protein E2 <=> [Lipoyl-carrier protein E2]-N6-octanoyl-L-lysine + Acyl-carrier protein (R12427, EC 2.3.1.181). Catalysed by lipoyl(octanoyl) transferase: CFNIH1_13310.
2) [Lipoyl-carrier protein E2]-N6-octanoyl-L-lysine => Enzyme N6-(dihydrolipoyl)lysine. [Lipoyl-carrier protein E2]-N6-octanoyl-L-lysine + [Fe-S] cluster scaffold protein carrying a [4Fe-4S]2+ cluster + 2 S-Adenosyl-L-methionine + 2 Reduced [2Fe-2S] ferredoxin + 8 H+ <=> Enzyme N6-(dihydrolipoyl)lysine + [Fe-S] cluster scaffold protein + 2 Hydrogen sulfide + 4 Fe2+ + 2 L-Methionine + 2 5'-Deoxyadenosine + 2 Oxidized [2Fe-2S] ferredoxin (R12423, EC 2.8.1.8). Catalysed by lipoyl synthase: CFNIH1_13305.
3) From the substrate of step 1: Octanoyl-[acp] => [Glycine cleavage system H]-N6-octanoyl-L-lysine. Octanoyl-[acp] + Glycine cleavage system H <=> [Glycine cleavage system H]-N6-octanoyl-L-lysine + Acyl-carrier protein (R12428, EC 2.3.1.181). Catalysed by lipoyl(octanoyl) transferase: CFNIH1_13310.
4) [Glycine cleavage system H]-N6-octanoyl-L-lysine => Dihydrolipoylprotein. [Glycine cleavage system H]-N6-octanoyl-L-lysine + [Fe-S] cluster scaffold protein carrying a [4Fe-4S]2+ cluster + 2 S-Adenosyl-L-methionine + 2 Reduced [2Fe-2S] ferredoxin + 8 H+ <=> Dihydrolipoylprotein + [Fe-S] cluster scaffold protein + 2 Hydrogen sulfide + 4 Fe2+ + 2 L-Methionine + 2 5'-Deoxyadenosine + 2 Oxidized [2Fe-2S] ferredoxin (R12424, EC 2.8.1.8). Catalysed by lipoyl synthase: CFNIH1_13305.

## Glutathione biosynthesis, glutamate => glutathione (module M00118, complete in this genome)
1) L-Glutamate => gamma-L-Glutamyl-L-cysteine. ATP + L-Glutamate + L-Cysteine <=> ADP + Orthophosphate + gamma-L-Glutamyl-L-cysteine (R00894, EC 6.3.2.2). Catalysed by glutamate---cysteine ligase: CFNIH1_00445.
2) gamma-L-Glutamyl-L-cysteine => Glutathione. ATP + gamma-L-Glutamyl-L-cysteine + Glycine <=> ADP + Orthophosphate + Glutathione (R00497, EC 6.3.2.3). Catalysed by glutathione synthase: CFNIH1_01710.

## Cobalamin biosynthesis, anaerobic, uroporphyrinogen III => sirohydrochlorin => cobyrinate a,c-diamide (module M00924, partly present)
1) Uroporphyrinogen III => Precorrin 2. Reaction R03194 (cysG, CFNIH1_13730, CFNIH1_03835), as in step 6 of module M00846.
2) Precorrin 2 => Sirohydrochlorin. Reaction R03947 (cysG), as in step 7 of module M00846.
3) Sirohydrochlorin => Cobalt-sirohydrochlorin. Sirohydrochlorin + Cobalt ion <=> Cobalt-sirohydrochlorin + 2 H+ (R05807, EC 4.99.1.3). Catalysed by sirohydrochlorin cobaltochelatase: CFNIH1_21120.
4) Cobalt-sirohydrochlorin => Cobalt-factor III. Cobalt-sirohydrochlorin + S-Adenosyl-L-methionine <=> Cobalt-factor III + S-Adenosyl-L-homocysteine (R05808, EC 2.1.1.151). Catalysed by precorrin-2/cobalt-factor-2 C20-methyltransferase: CFNIH1_21115.
5) Cobalt-factor III => Cobalt-precorrin 4. S-Adenosyl-L-methionine + Cobalt-factor III + Reduced acceptor <=> S-Adenosyl-L-homocysteine + Cobalt-precorrin 4 + Acceptor (R11580, EC 2.1.1.272). Catalysed by precorrin-3B C17-methyltransferase / cobalt-factor III methyltransferase: cbiH (CFNIH1_21130).
6) Cobalt-precorrin 4 => Cobalt-precorrin 5A. Cobalt-precorrin 4 + S-Adenosyl-L-methionine <=> Cobalt-precorrin 5A + S-Adenosyl-L-homocysteine (R05810, EC 2.1.1.271). Catalysed by precorrin-4/cobalt-precorrin-4 C11-methyltransferase: cbiF (CFNIH1_21140).
7) Cobalt-precorrin 5A => Cobalt-precorrin 5B. Cobalt-precorrin 5A + H2O <=> Cobalt-precorrin 5B + Acetaldehyde (R07772, EC 3.7.1.12). Catalysed by cobalt-precorrin 5A hydrolase: CFNIH1_21135.
8) Cobalt-precorrin 5B => Cobalt-precorrin 6. Cobalt-precorrin 5B + S-Adenosyl-L-methionine <=> Cobalt-precorrin 6 + S-Adenosyl-L-homocysteine (R07773, EC 2.1.1.195). Catalysed by cobalt-precorrin-5B (C1)-methyltransferase: cbiD (CFNIH1_21155).
9) Cobalt-precorrin 6 => Cobalt-dihydro-precorrin 6. Cobalt-precorrin 6 + NADH + H+ <=> Cobalt-dihydro-precorrin 6 + NAD+ (R05812, EC 1.3.1.106). Catalysed by precorrin-6A/cobalt-precorrin-6A reductase: CFNIH1_21125.
10) Cobalt-dihydro-precorrin 6 => Cobalt-precorrin 7. Cobalt-dihydro-precorrin 6 + S-Adenosyl-L-methionine <=> Cobalt-precorrin 7 + S-Adenosyl-L-homocysteine + CO2 (R07774, EC 2.1.1.196). Catalysed by cobalt-precorrin-6B (C15)-methyltransferase: CFNIH1_21145.
11) Cobalt-precorrin 7 => Cobalt-precorrin 8. Cobalt-precorrin 7 + S-Adenosyl-L-methionine <=> Cobalt-precorrin 8 + S-Adenosyl-L-homocysteine (R07775, EC 2.1.1.289). Catalysed by cobalt-precorrin-7 (C5)-methyltransferase: CFNIH1_21150.
12) Cobalt-precorrin 8 <=> Cobyrinate (R05814, EC 5.4.99.60). Catalysed by precorrin-8X/cobalt-precorrin-8 methylmutase: cbiC (CFNIH1_21160).
13) Cobyrinate => Cob(II)yrinate a,c diamide. Cobyrinate + 2 L-Glutamine + 2 ATP + 2 H2O <=> Cob(II)yrinate a,c diamide + 2 L-Glutamate + 2 ADP + 2 Orthophosphate (R05815, EC 6.3.5.11). Catalysed by cobyrinic acid a,c-diamide synthase: CFNIH1_21170.

## Cobalamin biosynthesis, aerobic, uroporphyrinogen III => precorrin 2 => cobyrinate a,c-diamide (module M00925, partly present)
1) Uroporphyrinogen III => Precorrin 2. Reaction R03194 (cysG, CFNIH1_13730, CFNIH1_03835), as in step 6 of module M00846.
2) Precorrin 2 => Precorrin 3A. S-Adenosyl-L-methionine + Precorrin 2 <=> S-Adenosyl-L-homocysteine + Precorrin 3A + H+ (R03948, EC 2.1.1.130). Catalysed by precorrin-2/cobalt-factor-2 C20-methyltransferase: CFNIH1_21115.
3) Precorrin 3A => Precorrin 3B. Reaction R05217. No gene is listed for this step.
4) Precorrin 3B => Precorrin 4. S-Adenosyl-L-methionine + Precorrin 3B <=> S-Adenosyl-L-homocysteine + Precorrin 4 (R05180, EC 2.1.1.131). Catalysed by precorrin-3B C17-methyltransferase / cobalt-factor III methyltransferase: cbiH.
5) Precorrin 4 => Precorrin 5. S-Adenosyl-L-methionine + Precorrin 4 <=> S-Adenosyl-L-homocysteine + Precorrin 5 (R05181, EC 2.1.1.133). Catalysed by precorrin-4/cobalt-precorrin-4 C11-methyltransferase: cbiF.
6) Precorrin 5 => Precorrin 6X. Reaction R05219. No gene is listed for this step.
7) Precorrin 6X => Precorrin 6Y. Precorrin 6Y + NADP+ <=> Precorrin 6X + NADPH + H+ (R05150, EC 1.3.1.54). Catalysed by precorrin-6A/cobalt-precorrin-6A reductase: CFNIH1_21125.
8) Precorrin 6Y => Precorrin 8X. Reaction R05149. No gene is listed for this step.
9) Precorrin 8X <=> Hydrogenobyrinate (R05177, EC 5.4.99.61). Catalysed by precorrin-8X/cobalt-precorrin-8 methylmutase: cbiC.
10) Hydrogenobyrinate => Hydrogenobyrinate a,c diamide. Hydrogenobyrinate + 2 L-Glutamine + 2 ATP + 2 H2O <=> Hydrogenobyrinate a,c diamide + 2 Orthophosphate + 2 L-Glutamate + 2 ADP (R05224, EC 6.3.5.9). Catalysed by cobyrinic acid a,c-diamide synthase: CFNIH1_21170.
11) Hydrogenobyrinate a,c diamide => Cob(II)yrinate a,c diamide. Hydrogenobyrinate a,c diamide + Cobalt ion + ATP + H2O <=> Cob(II)yrinate a,c diamide + Orthophosphate + ADP + H+ (R05227, EC 6.6.1.2). Catalysed by cobaltochelatase CobS: CFNIH1_25495.

## C1-unit interconversion, prokaryotes (module M00140, partly present)
1) Tetrahydrofolate => 5,10-Methylenetetrahydrofolate. 5,10-Methylenetetrahydrofolate + Glycine + H2O <=> Tetrahydrofolate + L-Serine (R00945, EC 2.1.2.1). Catalysed by glycine hydroxymethyltransferase: CFNIH1_24150.
2) 5,10-Methylenetetrahydrofolate <=> 5,10-Methenyltetrahydrofolate. 5,10-Methylenetetrahydrofolate + NADP+ <=> 5,10-Methenyltetrahydrofolate + NADPH (R01220, EC 1.5.1.5). Catalysed by methylenetetrahydrofolate dehydrogenase (NADP+) / methenyltetrahydrofolate cyclohydrolase: CFNIH1_12790.
3) 5,10-Methenyltetrahydrofolate <=> 10-Formyltetrahydrofolate. 5,10-Methenyltetrahydrofolate + H2O <=> 10-Formyltetrahydrofolate + H+ (R01655, EC 3.5.4.9). Catalysed by methylenetetrahydrofolate dehydrogenase (NADP+) / methenyltetrahydrofolate cyclohydrolase: CFNIH1_12790.
4) 10-Formyltetrahydrofolate => Tetrahydrofolate. Reaction R00943. No gene is listed for this step.

## Further reactions
* Coproporphyrin III => Fe-coproporphyrin III. Fe-coproporphyrin III + 2 H+ <=> Coproporphyrin III + Fe2+ (R11329, EC 4.99.1.9). Catalysed by protoporphyrin/coproporphyrin ferrochelatase: CFNIH1_12535.
* D-Fructose 6-phosphate => D-Mannose 6-phosphate. D-Mannose 6-phosphate <=> D-Fructose 6-phosphate (R00772, EC 5.3.1.8). Catalysed by mannose-6-phosphate isomerase: CFNIH1_17390.
* D-Glucose 1-phosphate => UDP-glucose. UTP + D-Glucose 1-phosphate <=> Diphosphate + UDP-glucose (R00289, EC 2.7.7.9). Catalysed by UTP--glucose-1-phosphate uridylyltransferase: CFNIH1_19390, CFNIH1_21445.
* UDP-glucose => UDP-glucuronate. UDP-glucose + H2O + 2 NAD+ <=> UDP-glucuronate + 2 NADH + 2 H+ (R00286, EC 1.1.1.22). Catalysed by UDPglucose 6-dehydrogenase: CFNIH1_21400.
* Thiamin monophosphate => Thiamine. Thiamin monophosphate + H2O <=> Thiamine + Orthophosphate (R02135, EC 3.1.3.1). Catalysed by alkaline phosphatase: CFNIH1_11980.
* 8-Amino-7-(carboxyamino)nonanoate => Dethiobiotin. 8-Amino-7-(carboxyamino)nonanoate + ATP <=> Dethiobiotin + ADP + Orthophosphate (R12934, EC 6.3.3.3). Catalysed by dethiobiotin synthetase: bioD, CFNIH1_17540.
* Chorismate => 4-Amino-4-deoxychorismate. Chorismate + L-Glutamine <=> 4-Amino-4-deoxychorismate + L-Glutamate (R01716, EC 2.6.1.85). Catalysed by para-aminobenzoate synthetase component II: CFNIH1_04540; para-aminobenzoate synthetase component I: pabB (CFNIH1_19875).
* 4-Amino-4-deoxychorismate => 4-Aminobenzoate. 4-Amino-4-deoxychorismate <=> 4-Aminobenzoate + Pyruvate (R05553, EC 4.1.3.38). Catalysed by 4-amino-4-deoxychorismate lyase: CFNIH1_15485.
* Phylloquinone => Phylloquinol. Phylloquinone + NADH + H+ <=> Phylloquinol + NAD+ (R03816, EC 1.6.5.2). Catalysed by NAD(P)H dehydrogenase (quinone): CFNIH1_15040; NAD(P)H dehydrogenase (quinone): CFNIH1_08700.
* Heme => Heme O. Heme + H2O + trans,trans-Farnesyl diphosphate <=> Heme O + Diphosphate (R07411, EC 2.5.1.141). Catalysed by heme o synthase: CFNIH1_12270.
* GTP => 7,8-Dihydroneopterin 3'-triphosphate. GTP + H2O <=> 7,8-Dihydroneopterin 3'-triphosphate + Formate (R00424, EC 3.5.4.16). Catalysed by GTP cyclohydrolase IA: folE.
* 7,8-Dihydroneopterin 3'-triphosphate => 6-Pyruvoyltetrahydropterin. 7,8-Dihydroneopterin 3'-triphosphate <=> 6-Pyruvoyltetrahydropterin + Triphosphate (R04286, EC 4.2.3.12). Catalysed by 6-pyruvoyltetrahydropterin/6-carboxytetrahydropterin synthase: CFNIH1_00810.
* 4-Methyl-5-(2-phosphooxyethyl)thiazole + 4-Amino-5-hydroxymethyl-2-methylpyrimidine diphosphate => Thiamin monophosphate. 4-Amino-5-hydroxymethyl-2-methylpyrimidine diphosphate + 4-Methyl-5-(2-phosphooxyethyl)thiazole <=> Diphosphate + Thiamin monophosphate (R03223, EC 2.5.1.3). Catalysed by thiamine-phosphate pyrophosphorylase: CFNIH1_07570.
* Menaquinone => Menaquinol. Menaquinone + H+ + NADH <=> Menaquinol + NAD+ (R02964, EC 1.6.5.2). Catalysed by NAD(P)H dehydrogenase (quinone): CFNIH1_15040; NAD(P)H dehydrogenase (quinone): CFNIH1_08700.
* NAD+ => NADP+. ATP + NAD+ <=> ADP + NADP+ (R00104, EC 2.7.1.23). Catalysed by NAD+ kinase: ppnK (CFNIH1_24470).
* 6-Hydroxymethyl-7,8-dihydropterin diphosphate => N-[(7,8-Dihydropterin-6-yl)methyl]-4-(beta-D-ribofuranosyl)aniline 5'-phosphate. 6-Hydroxymethyl-7,8-dihydropterin diphosphate + 4-(beta-D-Ribofuranosyl)aniline 5'-phosphate <=> N-[(7,8-Dihydropterin-6-yl)methyl]-4-(beta-D-ribofuranosyl)aniline 5'-phosphate + Diphosphate (R10339, EC 2.5.1.105). Catalysed by 7,8-dihydropterin-6-yl-methyl-4-(beta-D-ribofuranosyl)aminobenzene 5'-phosphate synthase: CFNIH1_12855.
* Dihydrofolate <=> Folate. Dihydrofolate + NAD+ <=> Folate + NADH + H+ (R02235, EC 1.5.1.3). Catalysed by dihydrofolate reductase: folA.
* Folate => Tetrahydrofolate. Tetrahydrofolate + 2 NAD+ <=> Folate + 2 NADH + 2 H+ (R00937, EC 1.5.1.3). Catalysed by dihydrofolate reductase: folA.
* Tetrahydrofolate <=> THF-L-glutamate. ATP + Tetrahydrofolate + L-Glutamate <=> ADP + Orthophosphate + THF-L-glutamate (R00942, EC 6.3.2.17). Catalysed by dihydrofolate synthase / folylpolyglutamate synthase: CFNIH1_23125.
* Folate => Tetrahydrofolate. Tetrahydrofolate + 2 NADP+ <=> Folate + 2 NADPH + 2 H+ (R00940, EC 1.5.1.3). Catalysed by dihydrofolate reductase: folA.
* Dihydrofolate <=> Folate. Dihydrofolate + NADP+ <=> Folate + NADPH + H+ (R02236, EC 1.5.1.3). Catalysed by dihydrofolate reductase: folA.
* UDP-glucuronate <=> UDP-D-galacturonate (R01385, EC 5.1.3.6). Catalysed by UDP-glucuronate 4-epimerase: CFNIH1_21395.
* 4-Amino-5-hydroxymethyl-2-methylpyrimidine => 4-Amino-2-methyl-5-(phosphooxymethyl)pyrimidine. ATP + 4-Amino-5-hydroxymethyl-2-methylpyrimidine <=> ADP + 4-Amino-2-methyl-5-(phosphooxymethyl)pyrimidine (R03471, EC 2.7.1.49). Catalysed by hydroxymethylpyrimidine/phosphomethylpyrimidine kinase: CFNIH1_21810.
* 5-(2-Hydroxyethyl)-4-methylthiazole => 4-Methyl-5-(2-phosphooxyethyl)thiazole. ATP + 5-(2-Hydroxyethyl)-4-methylthiazole <=> ADP + 4-Methyl-5-(2-phosphooxyethyl)thiazole (R04448, EC 2.7.1.50). Catalysed by hydroxyethylthiazole kinase: CFNIH1_21815.
* Enzyme N6-(dihydrolipoyl)lysine <=> Enzyme N6-(lipoyl)lysine. Enzyme N6-(dihydrolipoyl)lysine + NAD+ <=> Enzyme N6-(lipoyl)lysine + NADH + H+ (R07618, EC 1.8.1.4). Catalysed by dihydrolipoyl dehydrogenase: CFNIH1_10285.
* Pyridoxal <=> Pyridoxal phosphate. ATP + Pyridoxal <=> ADP + Pyridoxal phosphate (R00174, EC 2.7.1.35). Catalysed by pyridoxine kinase: CFNIH1_09265, CFNIH1_17265, pdxK (CFNIH1_23530).
* L-Methionine => S-Adenosyl-L-methionine. Orthophosphate + Diphosphate + S-Adenosyl-L-methionine <=> ATP + L-Methionine + H2O (R00177, EC 2.5.1.6). Catalysed by S-adenosylmethionine synthetase: CFNIH1_01685.
* Nicotinamide => Nicotinate. Nicotinamide + H2O <=> Nicotinate + Ammonia (R01268, EC 3.5.1.19). Catalysed by nicotinamidase/pyrazinamidase: CFNIH1_16120.
* Nicotinate => Nicotinate D-ribonucleotide. Nicotinate D-ribonucleotide + Diphosphate + ADP + Orthophosphate <=> Nicotinate + 5-Phospho-alpha-D-ribose 1-diphosphate + ATP + H2O + H+ (R01724, EC 6.3.4.21). Catalysed by nicotinate phosphoribosyltransferase: CFNIH1_14725.
* Cob(I)alamin => Cobamide coenzyme. ATP + Cob(I)alamin <=> Triphosphate + Cobamide coenzyme (R01492, EC 2.5.1.154, 2.5.1.17). Catalysed by cob(I)alamin adenosyltransferase: CFNIH1_02630; ethanolamine utilization cobalamin adenosyltransferase: CFNIH1_23700; cob(I)alamin adenosyltransferase: CFNIH1_13740, CFNIH1_18895.
* Pyridoxine <=> Pyridoxine phosphate. ATP + Pyridoxine <=> ADP + Pyridoxine phosphate (R01909, EC 2.7.1.35). Catalysed by pyridoxine kinase: CFNIH1_09265, CFNIH1_17265, pdxK.
* L-Cysteine => [Enzyme]-S-sulfanylcysteine. [Enzyme]-cysteine + L-Cysteine <=> [Enzyme]-S-sulfanylcysteine + L-Alanine (R07460, EC 2.8.1.7). Catalysed by cysteine desulfurase: CFNIH1_24030.
* Octanoic acid => [Lipoyl-carrier protein E2]-N6-octanoyl-L-lysine. ATP + Octanoic acid + Lipoyl-carrier protein E2 <=> [Lipoyl-carrier protein E2]-N6-octanoyl-L-lysine + AMP + Diphosphate (R12429, EC 6.3.1.20). Catalysed by lipoate---protein ligase: lplA (CFNIH1_09645).
* 7,8-Dihydrobiopterin => Tetrahydrobiopterin. Tetrahydrobiopterin + NADP+ <=> 7,8-Dihydrobiopterin + NADPH + H+ (R11765, EC 1.5.1.3). Catalysed by dihydrofolate reductase: folA.
* THF-polyglutamate <=> THF-polyglutamate. ATP + THF-polyglutamate(n) + L-Glutamate <=> ADP + Orthophosphate + THF-polyglutamate(n+1) (R04241, EC 6.3.2.17). Catalysed by dihydrofolate synthase / folylpolyglutamate synthase: CFNIH1_23125.

## Other genes on the map
* CFNIH1_02975: hypothetical protein [K24843]

## Modules complete in this genome
* Riboflavin biosynthesis, plants and bacteria, GTP => riboflavin/FMN/FAD (M00125)
* Tetrahydrofolate biosynthesis, GTP => THF (M00126)
* Thiamine biosynthesis, prokaryotes, AIR (+ DXP/tyrosine) => TMP/TPP (M00127)
* Adenine ribonucleotide biosynthesis, IMP => ADP,ATP (M00049)
* De novo pyrimidine biosynthesis, glutamine (+ PRPP) => UMP (M00051)
* Pyrimidine ribonucleotide biosynthesis, UMP => UDP/UTP,CDP/CTP (M00052)
* NAD biosynthesis, aspartate => quinolinate => NAD (M00115)
* Menaquinone biosynthesis, chorismate (+ polyprenyl-PP) => menaquinol (M00116)
* Ubiquinone biosynthesis, prokaryotes, chorismate (+ polyprenyl-PP) => ubiquinol (M00117)
* Glutathione biosynthesis, glutamate => glutathione (M00118)
* Pantothenate biosynthesis, valine/L-aspartate => pantothenate (M00119)
* Coenzyme A biosynthesis, pantothenate => CoA (M00120)
* Heme biosynthesis, plants and bacteria, glutamate => heme (M00121)
* Cobalamin biosynthesis, cobyrinate a,c-diamide => cobalamin (M00122)
* Biotin biosynthesis, pimeloyl-ACP/CoA => biotin (M00123)
* Pyridoxal phosphate biosynthesis, erythrose-4P => pyridoxal-P (M00124)
* Pimeloyl-ACP biosynthesis, BioC-BioH pathway, malonyl-ACP => pimeloyl-ACP (M00572)
* Siroheme biosynthesis, glutamyl-tRNA => siroheme (M00846)
* Lipoic acid biosynthesis, plants and bacteria, octanoyl-ACP => dihydrolipoyl-E2/H (M00881)
* Molybdenum cofactor biosynthesis, GTP => molybdenum cofactor (M00880)
* Ubiquinone biosynthesis, O2-independent, prokaryotes, chorismate (+ polyprenyl-PP) => ubiquinol (M00989)
